De Novo Triacylglycerol Biosynthesis TG(14:0/24:0/16:1(9Z)) (SMP0151114, PW152783)

Organism: Bos taurus
Category: Metabolite Pathway / Metabolic
Propagated by homology from SMP0016364

Summary:
A triglyceride (TG, triacylglycerol, TAG, or triacylglyceride) is an ester derived from glycerol and three fatty acids. Triglycerides are the main constituents of body fat in humans and other animals, as well as vegetable fat. They are also present in the blood to enable the bidirectional transference of adipose fat and blood glucose from the liver, and are a major component of human skin oils. (Wikipedia) De novo biosynthesis of triglycerides is also known as the phosphatidic acid pathway, and it is mainly associated with the liver and adipose tissue. All membrane-localized enzymes are coloured dark green in the image. First, dihydroxyacetone phosphate (or glycerone phosphate) from glycolysis is used by the cytosolic enzyme glycerol-3-phosphate dehydrogenase [NAD(+)] to synthesize sn-glycerol 3-phosphate. Second, the mitochondrial outer membrane enzyme glycerol-3-phosphate acyltransferase esterifies an acyl-group to the sn-1 position of sn-glycerol 3-phosphate to form 1-acyl-sn-glycerol 3-phosphate (lysophosphatidic acid or LPA). The next three steps are localized to the endoplasmic reticulum membrane. The enzyme 1-acyl-sn-glycerol-3-phosphate acyltransferase converts LPA into phosphatidic acid (1,2-diacyl-sn-glycerol 3-phosphate) by esterifying an acyl-group to the sn-2 position of the glycerol backbone. Next, magnesium-dependent phosphatidate phosphatase catalyzes the conversion of phosphatidic acid into diacylglycerol. Last, the enzyme diacylglycerol O-acyltransferase synthesizes triacylglycerol from diacylglycerol and a fatty acyl-CoA.

Reactions among these elements:
1. Dihydroxyacetone phosphate + NADH => Glycerol 3-phosphate + NAD; enzyme: Glycerol-3-phosphate dehydrogenase [NAD(+)], cytoplasmic (GPD1)
2. Tetradecanoyl-CoA  + Glycerol 3-phosphate => Coenzyme A + LysoPA(14:0/0:0); enzyme: Glycerol-3-phosphate acyltransferase (GNPAT), glycerol-3-phosphate acyltransferase
3. LysoPA(14:0/0:0) + Tetracosanoyl-CoA   => Coenzyme A + PA(14:0/24:0); enzyme: 1-Acyl-sn-glycerol-3-phosphate acyltransferase (AGPAT1)
4. PA(14:0/24:0) + Water => DG(14:0/24:0/0:0) + Phosphate; enzyme: Phosphatidate phosphatase
5. DG(14:0/24:0/0:0) + Palmitoleyl-CoA => TG(14:0/24:0/16:1(9Z)) + Coenzyme A; enzyme: Diacylglycerol O-acyltransferase

Proteins:
Glycerol-3-phosphate dehydrogenase [NAD(+)], cytoplasmic (GPD1, Q5EA88)

Metabolites:
Coenzyme A; DG(14:0/24:0/0:0); Dihydroxyacetone phosphate; Glycerol 3-phosphate; Hydrogen Ion; LysoPA(14:0/0:0); NAD; NADH; PA(14:0/24:0); Palmitoleyl-CoA; Phosphate; Tetracosanoyl-CoA  ; Tetradecanoyl-CoA ; TG(14:0/24:0/16:1(9Z)); Water

References:
PMID 16305752, PMID 16276094, PMID 11860120, PMID 19393038, PMID 11827942, PMID 12077321